2702.488 (emmamglass/bacterialvaginosis_interactions): Starch and sucrose metabolism
Organism: Gardnerella vaginalis
8 reactions and 15 genes.
The model file names no subsystems; reactions are grouped by the subsystem or pathway that their identifiers have in BiGG, VMH, KEGG or MetaCyc, so a group may be only a fragment of its pathway.
The model names genes by KEGG entries, such as gvg:HMPREF0421_20150. These are probably homologs, not this organism's own genes.

- Glucose-1-phosphate + Amylose ⇌ Starch + Phosphate in the cytosol. 1,4-alpha-D-Glucan:orthophosphate alpha-D-glucosyltransferase (EC 2.4.1.1), encoded by gvg:HMPREF0421_20150 or ppac:PAP_09225 or gva:HMPREF0424_0610 or gvg:HMPREF0421_20237 or gvg:HMPREF0421_21288 or gvh:HMPREF9231_1311 or gvg:HMPREF0421_21227.
- beta-D-Glucose 1-phosphate ⇌ beta-D-Glucose 6-phosphate in the cytosol. beta-D-Glucose 1-phosphate 1,6-phosphomutase (EC 5.4.2.6), encoded by hqi:H9L05_16355 or mbu:Mbur_1556.
- Maltose + H2O ⇌ 2 ALPHA-D-GLUCOSE in the cytosol. maltose glucohydrolase (EC 3.2.1.20), encoded by ane:AN27039_2097 or bfr:BF1397 or gwc:GWCH70_0704.
- H2O + Sucrose ⇌ ALPHA-D-GLUCOSE + FRUCTOSE in the cytosol. R06088 (EC 3.2.1.20, 3.2.1.26, 3.2.1.48), encoded by ane:AN27039_2097 or bfr:BF1397 or gwc:GWCH70_0704.
- Brachiose + H2O ⇌ beta-D-Glucose + ALPHA-D-GLUCOSE in the cytosol. Isomaltose 6-alpha-D-glucanohydrolase (EC 3.2.1.10), encoded by gvg:HMPREF0421_20204.
- CELB + H2O ⇌ 2 beta-D-Glucose in the cytosol. Cellobiose Glucohydrolase (EC 3.2.1.21), encoded by noa:BKM31_32915.
- FRUCTOSE + ATP ⇌ ADP + H+ + 6-O-phosphonato-beta-D-fructofuranose in the cytosol. Hexokinase (EC 2.7.1.1, 2.7.1.4), encoded by gvh:HMPREF9231_0350.
- D-Glucoside + H2O ⇌ ROH + D-Glucose in the cytosol. D-Glucoside glucohydrolase (EC 3.2.1.21), encoded by noa:BKM31_32915.

Genes: gvg:HMPREF0421_20150, ppac:PAP_09225, gva:HMPREF0424_0610, gvg:HMPREF0421_20237, gvg:HMPREF0421_21288, gvh:HMPREF9231_1311, gvg:HMPREF0421_21227, gvh:HMPREF9231_0350, hqi:H9L05_16355, mbu:Mbur_1556, ane:AN27039_2097, bfr:BF1397, gwc:GWCH70_0704, noa:BKM31_32915, gvg:HMPREF0421_20204